Path2Models BMID000000140727: Atrazine degradation
Organism: Aminobacterium colombiense (strain DSM 12261 / ALA-1)
1 reaction and 1 gene.
The model assigns no subsystems; reactions are grouped by the KEGG pathway of their KEGG reaction, so a group may be only a fragment of its pathway. Arrows are two-way because the pipeline did not curate directions.

- 3 H(+) + urea-1-carboxylate + H2O <-> 2 CO(2) + 2 NH4(+) in the intracellular. urea-1-carboxylate amidohydrolase (EC 3.5.1.54), encoded by MetaCyc_GHQ0_514_MONOMER.